Transport of unknown mechanism in an organism or community that the file does not name
Subsystem of SRR9206389.asm1 (Gibbons-Lab/2021_microbiome_course_data), a genome-scale metabolic model of an organism or community that the file does not name. It holds 5 reactions.
The model file names no subsystems; reactions are grouped by the subsystem or pathway that their identifiers have in BiGG, VMH, KEGG or MetaCyc, so a group may be only a fragment of its pathway.

1. Acetamide transport, extracellular (ADtr)
   Acetamide [extracellular space] → Acetamide [cytosol]
   MetaNetX MNXR95496

2. Release of biotin across the basolatral membrane (BTNTe)
   Biotin [cytosol] ⇌ Biotin [extracellular space]
   Rhea 28458, 28459; MetaNetX MNXR96333

3. DH23t
   2,3-Dihydroxybenzoate [cytosol] + H+ [cytosol] → 2,3-dihydroxybenzoate [extracellular space]

4. HAMt
   Hydroxylamine [extracellular space] → Hydroxylamine [cytosol]

5. IBTOLt
   Isobutanol [cytosol] → Isobutanol [extracellular space]